One subsystem of SRR9205533.asm1 (Gibbons-Lab/2021_microbiome_course_data), a genome-scale metabolic model of an organism or community that the file does not name: 10 reactions and 4 genes.
The model file names no subsystems; reactions are grouped by the subsystem or pathway that their identifiers have in BiGG, VMH, KEGG or MetaCyc, so a group may be only a fragment of its pathway.

1. L-arginine transport via ABC system, EC 3.6.3.21
   L-Arginine [extracellular space] + ATP [cytosol] + H2O [cytosol] -> ADP [cytosol] + L-Arginine [cytosol] + H+ [cytosol] + Phosphate [cytosol]
   Genes: k141_54_459 or k141_55_413
   Rhea 29879, 29880; MetaNetX MNXR95952

2. L-asparagine transport via ABC system
   L-Asparagine [extracellular space] + ATP [cytosol] + H2O [cytosol] -> ADP [cytosol] + L-Asparagine [cytosol] + H+ [cytosol] + Phosphate [cytosol]
   Genes: k141_54_459 or k141_55_413
   MetaNetX MNXR96065

3. Glycine transport via ABC system
   ATP [cytosol] + Glycine [extracellular space] + H2O [cytosol] -> ADP [cytosol] + Glycine [cytosol] + H+ [cytosol] + Phosphate [cytosol]
   Genes: k141_54_459 or k141_55_413
   MetaNetX MNXR100367

4. L-lysine transport via ABC system, EC 3.6.3.21
   ATP [cytosol] + H2O [cytosol] + L-Lysine [extracellular space] -> ADP [cytosol] + H+ [cytosol] + L-Lysine [cytosol] + Phosphate [cytosol]
   Genes: k141_54_459 or k141_55_413
   Rhea 29887, 29888; MetaNetX MNXR101265

5. NAabc
   ATP [cytosol] + H2O [cytosol] + Sodium [extracellular space] -> ADP [cytosol] + H+ [cytosol] + Sodium [cytosol] + Phosphate [cytosol]
   Genes: k141_54_391

6. PHEabc
   ATP [cytosol] + H2O [cytosol] + L-Phenylalanine [extracellular space] -> ADP [cytosol] + H+ [cytosol] + L-Phenylalanine [cytosol] + Phosphate [cytosol]
   Genes: k141_54_459 or k141_55_413

7. L-serine transport via ABC system
   ATP [cytosol] + H2O [cytosol] + L-Serine [extracellular space] -> ADP [cytosol] + H+ [cytosol] + Phosphate [cytosol] + L-Serine [cytosol]
   Genes: k141_54_459 or k141_55_413
   MetaNetX MNXR104351

8. L-threonine transport via ABC system
   ATP [cytosol] + H2O [cytosol] + L-Threonine [extracellular space] -> ADP [cytosol] + H+ [cytosol] + Phosphate [cytosol] + L-Threonine [cytosol]
   Genes: k141_54_459 or k141_55_413 or k141_9_19
   MetaNetX MNXR104849

9. TRPabc
   ATP [cytosol] + H2O [cytosol] + L-Tryptophan [extracellular space] -> ADP [cytosol] + H+ [cytosol] + Phosphate [cytosol] + L-Tryptophan [cytosol]
   Genes: k141_54_459 or k141_55_413

10. TYRabc
   ATP [cytosol] + H2O [cytosol] + L-Tyrosine [extracellular space] -> ADP [cytosol] + H+ [cytosol] + Phosphate [cytosol] + L-Tyrosine [cytosol]
   Genes: k141_54_459 or k141_55_413

Subsystem: ATP-driven transport